One subsystem of mit1002_core_model (segrelab/GEM-utilities), a genome-scale metabolic model of Alteromonas mediterranea: 4 reactions.
The model file names no subsystems; reactions are grouped by the subsystem or pathway that their identifiers have in BiGG, VMH, KEGG or MetaCyc, so a group may be only a fragment of its pathway.

reaction | equation | compartment | EC | gene rule | PMID
glucose transport (uniport) | D-Glucose [extracellular space] <-> D-Glucose [cytosol] | several | - | - | -
Butyrate_exchange | Butyrate [extracellular space] <-> Butyrate [cytosol] | several | - | - | -
Propionate transport, diffusion | Propionate [extracellular space] <-> Propionate [cytosol] | several | - | - | -
CO2 transport via diffusion | CO2 [extracellular space] <-> CO2 [cytosol] | several | - | - | -

Subsystem: Transport, Outer Membrane Porin